Pathway: Polyketide sugar unit biosynthesis - Lysobacter enzymogenes C3
KEGG pathway lez00523
Organism: Lysobacter enzymogenes C3 (Prokaryotes > Bacteria > other Gammaproteobacteria > Lysobacter)
Projected from a reference pathway through KEGG orthologs, so not all of it need apply to this organism.
Class: Metabolism > Metabolism of terpenoids and polyketides

[dTDP-L-Rha biosynthesis, Glc-1P => dTDP-L-Rha (module M00793, complete in this genome)]
(1) D-Glucose 1-phosphate => dTDP-glucose. dTTP + D-Glucose 1-phosphate <=> Diphosphate + dTDP-glucose (R02328, EC 2.7.7.24). Catalysed by glucose-1-phosphate thymidylyltransferase: rfbA (GLE_3642).
(2) dTDP-glucose => dTDP-4-oxo-6-deoxy-D-glucose. dTDP-glucose <=> dTDP-4-oxo-6-deoxy-D-glucose + H2O (R06513, EC 4.2.1.46). Catalysed by dTDP-glucose 4,6-dehydratase: rfbB (GLE_3643).
(3) dTDP-4-oxo-6-deoxy-D-glucose <=> dTDP-4-dehydro-beta-L-rhamnose (R06514, EC 5.1.3.13). Catalysed by dTDP-4-dehydrorhamnose 3,5-epimerase: rfbC (GLE_3641).
(4) dTDP-4-dehydro-beta-L-rhamnose => dTDP-L-rhamnose. dTDP-L-rhamnose + NADP+ <=> dTDP-4-dehydro-beta-L-rhamnose + NADPH + H+ (R02777, EC 1.1.1.133). Catalysed by dTDP-4-dehydrorhamnose reductase: rfbD (GLE_3640).

[Further reactions]
* dTDP-3,4-dioxo-2,6-dideoxy-D-glucose => dTDP-4-oxo-2,6-dideoxy-D-glucose. dTDP-3,4-dioxo-2,6-dideoxy-D-glucose + NADPH + H+ <=> dTDP-4-oxo-2,6-dideoxy-D-glucose + NADP+ (R05526, EC 1.1.1.384). Catalysed by dTDP-3,4-didehydro-2,6-dideoxy-alpha-D-glucose 3-reductase: GLE_2525.

[Compounds on the reference map, across all species]
D-Glucose 1-phosphate; dTDP-4-dehydro-beta-L-rhamnose; dTDP-glucose; dTDP-6-deoxy-beta-L-talose; dTDP-L-rhamnose; dTDP-4-amino-4,6-dideoxy-D-glucose; dTDP-D-glucuronate; dTDP-3,4-dioxo-2,6-dideoxy-D-glucose; dTDP-D-fucose; dTDP-4-dimethylamino-4,6-dideoxy-5-C-methyl-D-allose; dTDP-4-oxo-5-C-methyl-L-rhamnose; dTDP-4-amino-4,6-dideoxy-5-C-methyl-D-allose; dTDP-4-oxo-6-deoxy-D-glucose; dTDP-3-oxo-6-deoxy-D-glucose; dTDP-3-oxo-4,6-dideoxy-D-glucose; dTDP-3-amino-3,4,6-trideoxy-D-glucose; dTDP-D-desosamine; dTDP-6-deoxy-D-allose; dTDP-3-methyl-4-oxo-2,6-dideoxy-L-allose; dTDP-L-mycarose; Maltol; dTDP-L-megosamine; dTDP-L-olivose; dTDP-L-oleandrose; dTDP-4-oxo-2,6-dideoxy-D-glucose; dTDP-3-amino-3,6-dideoxy-D-glucose; dTDP-4-oxo-6-deoxy-D-allose; dTDP-4-oxo-2,6-dideoxy-L-mannose; dTDP-4-oxo-2,6-dideoxy-D-allose; dTDP-D-mycaminose; dTDP-3-amino-2,3,6-trideoxy-4-keto-D-glucose; dTDP-5-dimethyl-L-lyxose; dTDP-3-oxo-2,6-dideoxy-D-glucose; dTDP-2,6-dideoxy-D-kanosamine; dTDP-D-angolosamine; dTDP-4-oxo-2,3,6-trideoxy-D-glucose; dTDP-4-amino-2,3,4,6-tetradeoxy-D-glucose; dTDP-D-forosamine; dTDP-3-methyl-4-oxo-2,6-dideoxy-D-glucose; dTDP-3-amino-3,6-dideoxy-alpha-D-galactopyranose; dTDP-3-dimethylamino-3,6-dideoxy-alpha-D-galactopyranose; dTDP-3-dehydro-6-deoxy-alpha-D-galactopyranose; dTDP-3-acetamido-3,6-dideoxy-alpha-D-galactopyranose; dTDP-alpha-D-fucofuranose; dTDP-3-O-methyl-4-oxo-2,6-dideoxy-L-mannose; dTDP-3-N,N-dimethylamino-2,3,6-trideoxy-4-keto-D-glucose; dTDP-3-N,N-dimethylamino-4-oxo-2,3,6-trideoxy-L-allose; dTDP-4-hydroxyamino-4,6-dideoxy-alpha-D-glucose; dTDP-4-deoxy-4-thio-alpha-D-digitoxose; dTDP-3-O-methyl-beta-L-rhamnose; dTDP-4-oxo-alpha-D-xylose; dTDP-4-oxo-2-deoxy-alpha-D-pentos-2-ene; dTDP-4-oxo-2-deoxy-beta-L-xylose; dTDP-4-amino-2,4-dideoxy-beta-L-xylose; dTDP-4-methylamino-2,4-dideoxy-beta-L-xylose; dTDP-4-ethylamino-3-O-methyl-2,4-dideoxy-L-threo-pentopyranose; dTDP-3-methyl-4-oxo-alpha-D-ribopyranose; dTDP-madurosamine

[Modules complete in this genome]
* dTDP-L-Rha biosynthesis, Glc-1P => dTDP-L-Rha (M00793)

[Related pathways]
* Novobiocin biosynthesis; Amino sugar and nucleotide sugar metabolism; Streptomycin biosynthesis
